One subsystem of miBC2022_Adlercreutzia_murintestinalis_DSM112345-draft (thh32/MiMiC2), a genome-scale metabolic model of an organism or community that the file does not name: 5 reactions and 3 genes.

1. L-Glutamate:NAD+ oxidoreductase (deaminating), EC 1.4.1.4
   H2O + NAD + L-Glutamate ⇌ H+ + NADH + 2-Oxoglutarate + NH3  (cytosol)
   Genes: NODE_15_length_57909_cov_14.628095_37023_35707 and NODE_8_length_92027_cov_14.737673_17218_18474
   KEGG R00243; MetaNetX MNXR100085

2. L-Glutamate:NADP+ oxidoreductase (deaminating), EC 1.4.1.4
   H2O + L-Glutamate + NADP ⇌ H+ + 2-Oxoglutarate + NADPH + NH3  (cytosol)
   Genes: NODE_15_length_57909_cov_14.628095_37023_35707 and NODE_8_length_92027_cov_14.737673_17218_18474
   KEGG R00248; MetaNetX MNXR100086

3. L-Glutamate:ammonia ligase (ADP-forming), EC 6.3.1.2
   ATP + L-Glutamate + NH3 → H+ + ADP + Phosphate + L-Glutamine  (cytosol)
   Genes: NODE_17_length_55302_cov_15.237284_19180_20511
   KEGG R00253; MetaNetX MNXR100024

4. glutamine synthetase, putative, EC 6.3.1.2
   ATP + NH3 + Undecaprenyl-diphospho-N-acetylmuramoyl-(N-acetylglucosamine)-L-alanyl-D-glutamyl-L-lysyl-D-alanyl-D-alanine → H+ + ADP + Phosphate + Undecaprenyl-diphospho-N-acetylmuramoyl-(N-acetylglucosamine)-L-alanyl-D-glutaminyl-L-lysyl-D-alanyl-D-alanine  (cytosol)
   Genes: NODE_17_length_55302_cov_15.237284_19180_20511

5. glutamine synthetase, putative, EC 6.3.1.2
   ATP + NH3 + Undecaprenyl-diphospho-N-acetylmuramoyl--N-acetylglucosamine-L-ala-D-glu-meso-2-6-diaminopimeloyl-D-ala-D-ala → H+ + ADP + Phosphate + Undecaprenyl-diphospho-N-acetylmuramoyl-(N-acetylglucosamine)-L-alanyl-D-glutaminyl-meso-2,6-diaminopimeloyl-D-alanyl-D-alanine  (cytosol)
   Genes: NODE_17_length_55302_cov_15.237284_19180_20511

Subsystem: nitrate reduction V (assimilatory)